Cardiolipin Biosynthesis CL(18:1(9Z)/16:1(9Z)/14:0/18:4(6Z,9Z,12Z,15Z)) (SMP0214225)

Organism: Homo sapiens
Category: Metabolite Pathway / Metabolic

Summary:
Cardiolipin (CL) is an important component of the inner mitochondrial membrane where it constitutes about 20% of the total lipid composition. It is essential for the optimal function of numerous enzymes that are involved in mitochondrial energy metabolism (Wikipedia). Cardiolipin biosynthesis occurs mainly in the mitochondria, but there also exists an alternative synthesis route for CDP-diacylglycerol that takes place in the endoplasmic reticulum. This second route may supplement this pathway. All membrane-localized enzymes are coloured dark green in the image. First, dihydroxyacetone phosphate (or glycerone phosphate) from glycolysis is used by the cytosolic enzyme glycerol-3-phosphate dehydrogenase [NAD(+)] to synthesize sn-glycerol 3-phosphate. Second, the mitochondrial outer membrane enzyme glycerol-3-phosphate acyltransferase esterifies an acyl-group to the sn-1 position of sn-glycerol 3-phosphate to form 1-acyl-sn-glycerol 3-phosphate (lysophosphatidic acid or LPA). Third, the enzyme 1-acyl-sn-glycerol-3-phosphate acyltransferase converts LPA into phosphatidic acid (PA or 1,2-diacyl-sn-glycerol 3-phosphate) by esterifying an acyl-group to the sn-2 position of the glycerol backbone. PA is then transferred to the inner mitochondrial membrane to continue cardiolipin synthesis. Fourth, magnesium-dependent phosphatidate cytidylyltransferase catalyzes the conversion of PA into CDP-diacylglycerol. Fifth, CDP-diacylglycerol--glycerol-3-phosphate 3-phosphatidyltransferase synthesizes phosphatidylglycerophosphate (PGP). Sixth, phosphatidylglycerophosphatase and protein-tyrosine phosphatase dephosphorylates PGP to form phosphatidylglycerol (PG). Last, cardiolipin synthase catalyzes the synthesis of cardiolipin by transferring a phosphatidyl group from a second CDP-diacylglycerol to PG. It requires a divalent metal cation cofactor.

Proteins:
Glycerol-3-phosphate dehydrogenase [NAD(+)], cytoplasmic (GPD1, P21695); 1-Acyl-sn-glycerol-3-phosphate acyltransferase epsilon (AGPAT5, Q9NUQ2); Phosphatidate cytidylyltransferase 2 (CDS2, O95674); CDP-diacylglycerol--glycerol-3-phosphate 3-phosphatidyltransferase, mitochondrial (PGS1, Q32NB8); Phosphatidylglycerophosphatase and protein-tyrosine phosphatase 1 (PTPMT1, Q8WUK0); Cardiolipin synthase (CRLS1, Q9UJA2); Glycerol-3-phosphate acyltransferase

Genes in the diagram:
GPAM

Metabolites:
CDP-DG(18:1(9Z)/16:1(9Z)); Coenzyme A; Cytidine monophosphate; Cytidine triphosphate; Dihydroxyacetone phosphate; Glycerol 3-phosphate; Hydrogen Ion; LysoPA(18:1(9Z)/0:0); NAD; NADH; Oleoyl-CoA; PA(18:1(9Z)/16:1(9Z)); Palmitoleyl-CoA; PG(16:0/16:0); PGP(18:1(9Z)/16:1(9Z)); Phosphate; Pyrophosphate; Water

Reactions among these elements:
1. Dihydroxyacetone phosphate + NADH => Glycerol 3-phosphate + NAD; enzyme: Glycerol-3-phosphate dehydrogenase [NAD(+)], cytoplasmic (GPD1)
2. Oleoyl-CoA + Glycerol 3-phosphate => Coenzyme A + LysoPA(18:1(9Z)/0:0); enzyme: Glycerol-3-phosphate acyltransferase (GPAM), glycerol-3-phosphate acyltransferase
3. LysoPA(18:1(9Z)/0:0) + Palmitoleyl-CoA => PA(18:1(9Z)/16:1(9Z)) + Coenzyme A; enzyme: 1-Acyl-sn-glycerol-3-phosphate acyltransferase epsilon (AGPAT5)
4. Cytidine triphosphate + PA(18:1(9Z)/16:1(9Z)) => Pyrophosphate + CDP-DG(18:1(9Z)/16:1(9Z)); enzyme: Phosphatidate cytidylyltransferase 2 (CDS2)
5. CDP-DG(18:1(9Z)/16:1(9Z)) + Glycerol 3-phosphate => PGP(18:1(9Z)/16:1(9Z)) + Cytidine monophosphate; enzyme: CDP-diacylglycerol--glycerol-3-phosphate 3-phosphatidyltransferase, mitochondrial (PGS1)

References:
PMID 16678169, PMID 21173190, PMID 22409430, PMID 18238778, PMID 16460752, PMID 24549054, PMID 7772607, PMID 14702039, PMID 17974005